Pathway: Biosynthesis of secondary metabolites - Cryobacterium sp. LW097 (part 3 of 3)
KEGG pathway cry01110
Organism: Cryobacterium sp. LW097 (Prokaryotes > Bacteria > Actinomycetota > Cryobacterium)
Projected from a reference pathway through KEGG orthologs, so not all of it need apply to this organism.

Further reactions:
- N-Methylputrescine <=> 1-Methylpyrrolinium. N-Methylputrescine + Oxygen + H+ <=> 1-Methylpyrrolinium + Hydrogen peroxide + Ammonia (R04027, EC 1.4.3.21). Catalysed by primary-amine oxidase: B7495_16660.
- sn-Glycerol 3-phosphate <=> Glycerone phosphate. sn-Glycerol 3-phosphate + NAD+ <=> Glycerone phosphate + NADH + H+ (R00842, EC 1.1.1.94). Catalysed by glycerol-3-phosphate dehydrogenase (NAD(P)+): B7495_10425.
- sn-Glycerol 3-phosphate <=> Glycerone phosphate. sn-Glycerol 3-phosphate + NADP+ <=> Glycerone phosphate + NADPH + H+ (R00844, EC 1.1.1.94). Catalysed by glycerol-3-phosphate dehydrogenase (NAD(P)+): B7495_10425.
- sn-Glycerol 3-phosphate <=> Glycerone phosphate. sn-Glycerol 3-phosphate + FAD <=> Glycerone phosphate + FADH2 (R00848, EC 1.1.5.3). Catalysed by glycerol-3-phosphate dehydrogenase: B7495_02800, B7495_14035.
- D-Ribulose 5-phosphate <=> D-Xylulose 5-phosphate (R01529, EC 5.1.3.1). Catalysed by ribulose-phosphate 3-epimerase: rpe (B7495_08990).
- 2-Polyprenyl-6-methoxy-1,4-benzoquinone <=> 2-Polyprenyl-3-methyl-6-methoxy-1,4-benzoquinone. 2-Polyprenyl-6-methoxy-1,4-benzoquinone + S-Adenosyl-L-methionine <=> 2-Polyprenyl-3-methyl-6-methoxy-1,4-benzoquinone + S-Adenosyl-L-homocysteine (R08774). Catalysed by demethylmenaquinone methyltransferase / 2-methoxy-6-polyprenyl-1,4-benzoquinol methylase: B7495_01225.
- D-Fructose 6-phosphate <=> D-Fructose 1,6-bisphosphate. ATP + D-Fructose 6-phosphate <=> ADP + D-Fructose 1,6-bisphosphate (R00756, EC 2.7.1.11). Catalysed by 6-phosphofructokinase 2: B7495_06740; ATP-dependent phosphofructokinase / diphosphate-dependent phosphofructokinase: B7495_05270.
- D-Fructose 1,6-bisphosphate <=> Glycerone phosphate + D-Glyceraldehyde 3-phosphate (R01068, EC 4.1.2.13). Catalysed by fructose-bisphosphate aldolase, class II: B7495_11560.
- D-Glyceraldehyde 3-phosphate <=> Glycerone phosphate (R01015, EC 5.3.1.1). Catalysed by triosephosphate isomerase (TIM): B7495_08835.
- D-Glyceraldehyde 3-phosphate <=> 3-Phospho-D-glyceroyl phosphate. D-Glyceraldehyde 3-phosphate + Orthophosphate + NAD+ <=> 3-Phospho-D-glyceroyl phosphate + NADH + H+ (R01061, EC 1.2.1.12). Catalysed by glyceraldehyde 3-phosphate dehydrogenase (phosphorylating): gap (B7495_08845).
- D-Glyceraldehyde 3-phosphate + D-Fructose 6-phosphate <=> D-Erythrose 4-phosphate + D-Xylulose 5-phosphate. D-Fructose 6-phosphate + D-Glyceraldehyde 3-phosphate <=> D-Erythrose 4-phosphate + D-Xylulose 5-phosphate (R01067, EC 2.2.1.1). Catalysed by transketolase: B7495_08795, tkt (B7495_12615).
- D-Glyceraldehyde 3-phosphate + Sedoheptulose 7-phosphate <=> D-Xylulose 5-phosphate + D-Ribose 5-phosphate. Sedoheptulose 7-phosphate + D-Glyceraldehyde 3-phosphate <=> D-Ribose 5-phosphate + D-Xylulose 5-phosphate (R01641, EC 2.2.1.1). Catalysed by transketolase: B7495_08795, tkt.
- D-Ribose 5-phosphate <=> D-Ribulose 5-phosphate (R01056, EC 5.3.1.6). Catalysed by ribose 5-phosphate isomerase B: B7495_09800.
- D-Glyceraldehyde 3-phosphate + Sedoheptulose 7-phosphate <=> D-Erythrose 4-phosphate + D-Fructose 6-phosphate. Sedoheptulose 7-phosphate + D-Glyceraldehyde 3-phosphate <=> D-Erythrose 4-phosphate + D-Fructose 6-phosphate (R08575, EC 2.2.1.2). Catalysed by transaldolase: tal (B7495_08800).
- D-Fructose 6-phosphate <=> D-Fructose 1,6-bisphosphate. D-Fructose 1,6-bisphosphate + H2O <=> D-Fructose 6-phosphate + Orthophosphate (R00762, EC 3.1.3.11). Catalysed by fructose-1,6-bisphosphatase II: glpX (B7495_09315), glpX (B7495_11555).
- D-Fructose 6-phosphate <=> D-Fructose 1,6-bisphosphate. Diphosphate + D-Fructose 6-phosphate <=> Orthophosphate + D-Fructose 1,6-bisphosphate (R00764, EC 2.7.1.90). Catalysed by ATP-dependent phosphofructokinase / diphosphate-dependent phosphofructokinase: B7495_05270.
- L-2-Aminoadipate <=> 2-Oxoadipate. L-2-Aminoadipate + 2-Oxoglutarate <=> 2-Oxoadipate + L-Glutamate (R01939, EC 2.6.1.39). Catalysed by 2-aminoadipate transaminase: B7495_17785.
- 2-Oxoadipate <=> Glutaryl-CoA. 2-Oxoadipate + CoA + NAD+ <=> Glutaryl-CoA + CO2 + NADH + H+ (R01933, EC 1.2.1.-). Catalysed by dihydrolipoyl dehydrogenase: lpdA.
- Glutaryl-CoA <=> Crotonoyl-CoA. Glutaryl-CoA + Electron-transferring flavoprotein <=> Crotonoyl-CoA + Reduced electron-transferring flavoprotein + CO2 (R02488, EC 1.3.8.6). Catalysed by glutaryl-CoA dehydrogenase: B7495_03145.
- Deacetylcephalosporin C <=> Cephalosporin C. Cephalosporin C + H2O <=> Deacetylcephalosporin C + Acetate (R03062, EC 3.1.1.41). Catalysed by cephalosporin-C deacetylase: B7495_07250.
- Indole <=> L-Tryptophan. L-Serine + Indole <=> L-Tryptophan + H2O (R00674, EC 4.2.1.20). Catalysed by tryptophan synthase alpha chain: B7495_08940; tryptophan synthase beta chain: trpB.
- L-Arginine <=> Urea + L-Ornithine. L-Arginine + H2O <=> L-Ornithine + Urea (R00551, EC 3.5.3.1). Catalysed by arginase: B7495_03630.
- Propanoyl-CoA <=> (S)-Methylmalonyl-CoA. ATP + Propanoyl-CoA + HCO3- <=> ADP + Orthophosphate + (S)-Methylmalonyl-CoA (R01859, EC 6.4.1.3). Catalysed by acetyl-CoA/propionyl-CoA/long-chain acyl-CoA carboxylase, biotin carboxylase, biotin carboxyl carrier protein: B7495_02935; propionyl-CoA/long-chain acyl-CoA carboxylase carboxyl transferase subunit: B7495_02970.
- Prephenate <=> 3-(4-Hydroxyphenyl)pyruvate. Prephenate + NAD+ <=> 3-(4-Hydroxyphenyl)pyruvate + CO2 + NADH + H+ (R01728, EC 1.3.1.12). Catalysed by prephenate dehydrogenase: B7495_05980.
- Isocitrate <=> Oxalosuccinate. Isocitrate + NADP+ <=> Oxalosuccinate + NADPH + H+ (R01899, EC 1.1.1.42). Catalysed by isocitrate dehydrogenase: B7495_13880.
- Oxalosuccinate <=> 2-Oxoglutarate. Oxalosuccinate <=> 2-Oxoglutarate + CO2 (R00268, EC 1.1.1.42). Catalysed by isocitrate dehydrogenase: B7495_13880.
- (S)-Malate <=> Oxaloacetate. (S)-Malate + Quinone <=> Oxaloacetate + Hydroquinone (R00361, EC 1.1.5.4). Catalysed by malate dehydrogenase (quinone): B7495_02325.
- (S)-Malate <=> Fumarate. (S)-Malate <=> Fumarate + H2O (R01082, EC 4.2.1.2). Catalysed by fumarate hydratase, class II: aspA (B7495_11595).
- D-Glucose 1-phosphate <=> alpha-D-Glucose 6-phosphate (R00959, EC 5.4.2.2). Catalysed by phosphoglucomutase: B7495_00795.
- alpha-D-Glucose 6-phosphate <=> beta-D-Glucose 6-phosphate (R02739, EC 5.1.3.15, 5.3.1.9). Catalysed by glucose-6-phosphate 1-epimerase: B7495_17440; glucose-6-phosphate isomerase: B7495_08805.
- beta-D-Glucose 6-phosphate <=> D-Glucono-1,5-lactone 6-phosphate. beta-D-Glucose 6-phosphate + NADP+ <=> D-Glucono-1,5-lactone 6-phosphate + NADPH + H+ (R02736, EC 1.1.1.363, 1.1.1.49). Catalysed by glucose-6-phosphate 1-dehydrogenase: B7495_08810.
- D-Glucono-1,5-lactone 6-phosphate <=> 6-Phospho-D-gluconate. D-Glucono-1,5-lactone 6-phosphate + H2O <=> 6-Phospho-D-gluconate (R02035, EC 3.1.1.31). Catalysed by 6-phosphogluconolactonase: pgl (B7495_08820).
- 6-Phospho-D-gluconate <=> D-Ribulose 5-phosphate. 6-Phospho-D-gluconate + NADP+ <=> D-Ribulose 5-phosphate + CO2 + NADPH + H+ (R01528, EC 1.1.1.44). Catalysed by 6-phosphogluconate dehydrogenase: gnd (B7495_00015), B7495_11780.
- 6-Phospho-D-gluconate <=> D-Ribulose 5-phosphate. 6-Phospho-D-gluconate + NAD+ <=> D-Ribulose 5-phosphate + CO2 + NADH + H+ (R10221, EC 1.1.1.343). Catalysed by 6-phosphogluconate dehydrogenase: gnd, B7495_11780.
- beta-D-Glucose 6-phosphate <=> D-Glucono-1,5-lactone 6-phosphate. beta-D-Glucose 6-phosphate + NAD+ <=> D-Glucono-1,5-lactone 6-phosphate + NADH + H+ (R10907, EC 1.1.1.363). Catalysed by glucose-6-phosphate 1-dehydrogenase: B7495_08810.
- alpha-D-Glucose 6-phosphate <=> beta-D-Fructose 6-phosphate (R02740, EC 5.3.1.9). Catalysed by glucose-6-phosphate isomerase: B7495_08805.
- alpha-D-Glucose 6-phosphate <=> D-Fructose 6-phosphate (R13199, EC 5.3.1.9). Catalysed by glucose-6-phosphate isomerase: B7495_08805.
- D-Glucose 1-phosphate <=> D-Glucose 6-phosphate (R08639, EC 5.4.2.2). Catalysed by phosphoglucomutase: B7495_00795.
- D-Glucose 6-phosphate <=> D-Glucose. ATP + D-Glucose <=> ADP + D-Glucose 6-phosphate (R00299, EC 2.7.1.2). Catalysed by glucokinase: B7495_07625, B7495_16500.
- D-Gluconic acid <=> 6-Phospho-D-gluconate. ATP + D-Gluconic acid <=> ADP + 6-Phospho-D-gluconate (R01737, EC 2.7.1.12). Catalysed by gluconokinase: B7495_00305.
- D-Glucose 6-phosphate <=> D-Fructose 6-phosphate (R00771, EC 5.3.1.9). Catalysed by glucose-6-phosphate isomerase: B7495_08805.
- 1D-myo-Inositol 3-phosphate <=> myo-Inositol. 1D-myo-Inositol 3-phosphate + H2O <=> myo-Inositol + Orthophosphate (R01187, EC 3.1.3.25). Catalysed by myo-inositol-1(or 4)-monophosphatase: B7495_01260.
- Starch <=> D-Glucose 1-phosphate. Starch + Orthophosphate <=> Amylose + D-Glucose 1-phosphate (R02111, EC 2.4.1.1). Catalysed by glycogen phosphorylase: B7495_10070.
- Starch <=> Maltose + Dextrin. Starch <=> Dextrin + Maltose (R02112, EC 3.2.1.1, 3.2.1.133). Catalysed by cyclomaltodextrinase / maltogenic alpha-amylase / neopullulanase: B7495_02570; maltose alpha-D-glucosyltransferase / alpha-amylase: treS (B7495_08700).
- Maltodextrin <=> Maltose. Maltodextrin + H2O <=> Maltose (R11262, EC 3.2.1.1, 3.2.1.133). Catalysed by cyclomaltodextrinase / maltogenic alpha-amylase / neopullulanase: B7495_02570; maltose alpha-D-glucosyltransferase / alpha-amylase: treS.
- L-Homoserine <=> O-Succinyl-L-homoserine. Succinyl-CoA + L-Homoserine <=> CoA + O-Succinyl-L-homoserine (R01777, EC 2.3.1.46). Catalysed by homoserine O-acetyltransferase/O-succinyltransferase: B7495_03500.
- O-Succinyl-L-homoserine <=> Succinate + L-Cystathionine. O-Succinyl-L-homoserine + L-Cysteine <=> L-Cystathionine + Succinate (R03260, EC 2.5.1.48). Catalysed by cystathionine gamma-synthase: B7495_01650.
- Succinate <=> Succinyl-CoA. ATP + Succinate + CoA <=> ADP + Orthophosphate + Succinyl-CoA (R00405, EC 6.2.1.5). Catalysed by succinyl-CoA synthetase alpha subunit: B7495_13950; succinyl-CoA synthetase beta subunit: B7495_13955.
- Succinate <=> Fumarate. Quinone + Succinate <=> Hydroquinone + Fumarate (R02164, EC 1.3.5.1). Catalysed by succinate dehydrogenase flavoprotein subunit: B7495_02845; succinate dehydrogenase iron-sulfur subunit: B7495_02840; succinate dehydrogenase cytochrome b subunit: sdhC (B7495_02855); succinate dehydrogenase membrane anchor subunit: B7495_02850.
- L-Threonine <=> Glycine. L-Threonine <=> Glycine + Acetaldehyde (R00751, EC 4.1.2.48). Catalysed by threonine aldolase: B7495_16585.
- L-Threonine <=> 2-Oxobutanoate. L-Threonine <=> 2-Oxobutanoate + Ammonia (R00996, EC 4.3.1.19). Catalysed by threonine dehydratase: B7495_11640.
- Penicillin <=> Penicilloic acid. Penicillin + H2O <=> Penicilloic acid (R06363, EC 3.5.2.6). Catalysed by beta-lactamase class A: B7495_00425.
- Fe-coproporphyrin III <=> Coproporphyrin III. Fe-coproporphyrin III + 2 H+ <=> Coproporphyrin III + Fe2+ (R11329, EC 4.99.1.9). Catalysed by protoporphyrin/coproporphyrin ferrochelatase: B7495_00510.
- Aminofructose 6-phosphate <=> Iminoerythrose 4-phosphate. Aminofructose 6-phosphate + D-Ribose 5-phosphate <=> Iminoerythrose 4-phosphate + Sedoheptulose 7-phosphate (R06590, EC 2.2.1.1). Catalysed by transketolase: B7495_08795, tkt.
- Cadaverine <=> 5-Aminopentanal. Cadaverine + H2O + Oxygen <=> 5-Aminopentanal + Ammonia + Hydrogen peroxide (R06740, EC 1.4.3.21). Catalysed by primary-amine oxidase: B7495_16660.
- AMP <=> ADP. ATP + AMP <=> 2 ADP (R00127, EC 2.7.4.3). Catalysed by adenylate kinase: B7495_14265.
- IMP <=> 1-(5'-Phosphoribosyl)-5-formamido-4-imidazolecarboxamide. IMP + H2O <=> 1-(5'-Phosphoribosyl)-5-formamido-4-imidazolecarboxamide (R01127, EC 3.5.4.10). Catalysed by phosphoribosylaminoimidazolecarboxamide formyltransferase / IMP cyclohydrolase: B7495_13930.
- IMP <=> Xanthosine 5'-phosphate. IMP + NAD+ + H2O <=> Xanthosine 5'-phosphate + NADH + H+ (R01130, EC 1.1.1.205). Catalysed by IMP dehydrogenase: B7495_14040, B7495_14045.
- Xanthosine 5'-phosphate <=> Xanthine. Xanthosine 5'-phosphate + Diphosphate <=> Xanthine + 5-Phospho-alpha-D-ribose 1-diphosphate (R02142, EC 2.4.2.8). Catalysed by hypoxanthine phosphoribosyltransferase: hpt (B7495_15170).
- Xanthosine 5'-phosphate <=> Xanthosine. Xanthosine 5'-phosphate + H2O <=> Xanthosine + Orthophosphate (R02719, EC 3.1.3.5). Catalysed by 5'-nucleotidase: B7495_15075; 5'-nucleotidase: B7495_15800.
- Xanthosine <=> Xanthine. Xanthosine + Orthophosphate <=> Xanthine + alpha-D-Ribose 1-phosphate (R02297, EC 2.4.2.1). Catalysed by purine-nucleoside phosphorylase: B7495_02925; purine-nucleoside phosphorylase: deoD (B7495_09110).
- Sulfate <=> Adenylyl sulfate. ATP + Sulfate <=> Diphosphate + Adenylyl sulfate (R00529, EC 2.7.7.4). Catalysed by sulfate adenylyltransferase subunit 1: B7495_10305; sulfate adenylyltransferase subunit 2: B7495_10300.
- (S)-Lactate <=> Pyruvate. (S)-Lactate + NAD+ <=> Pyruvate + NADH + H+ (R00703, EC 1.1.1.27). Catalysed by L-lactate dehydrogenase: B7495_09765.
- Ethanol <=> Acetaldehyde. Ethanol + NAD+ <=> Acetaldehyde + NADH + H+ (R00754, EC 1.1.1.1). Catalysed by acetaldehyde dehydrogenase / alcohol dehydrogenase: B7495_04520.
- 5-Phosphoribosylamine <=> 5-Phospho-alpha-D-ribose 1-diphosphate. 5-Phosphoribosylamine + Diphosphate + L-Glutamate <=> L-Glutamine + 5-Phospho-alpha-D-ribose 1-diphosphate + H2O (R01072, EC 2.4.2.14). Catalysed by amidophosphoribosyltransferase: B7495_15545.
- L-Leucine <=> 4-Methyl-2-oxopentanoate. L-Leucine + 2-Oxoglutarate <=> 4-Methyl-2-oxopentanoate + L-Glutamate (R01090, EC 2.6.1.42). Catalysed by branched-chain amino acid aminotransferase: B7495_11270.
- Butanoyl-CoA <=> Crotonoyl-CoA. Butanoyl-CoA + FAD <=> FADH2 + Crotonoyl-CoA (R01175, EC 1.3.3.6). Catalysed by acyl-CoA oxidase: B7495_15385.
- alpha-D-Glucose <=> beta-D-Glucose (R01602, EC 5.1.3.3). Catalysed by aldose 1-epimerase: B7495_04405, B7495_13770.
- beta-D-Glucose <=> beta-D-Glucose 6-phosphate. ATP + beta-D-Glucose <=> ADP + beta-D-Glucose 6-phosphate (R01600, EC 2.7.1.2). Catalysed by glucokinase: B7495_07625, B7495_16500.
- beta-D-Glucose <=> beta-D-Glucose 6-phosphate. Polyphosphate + beta-D-Glucose <=> Polyphosphate + beta-D-Glucose 6-phosphate (R02187, EC 2.7.1.63). Catalysed by polyphosphate glucokinase: B7495_08255.
- Apo-[acyl-carrier protein] <=> Acyl-carrier protein. CoA + Apo-[acyl-carrier protein] <=> Adenosine 3',5'-bisphosphate + Acyl-carrier protein (R01625, EC 2.7.8.7). Catalysed by holo-[acyl-carrier protein] synthase: B7495_14130.
- alpha-D-Glucose <=> alpha-D-Glucose 6-phosphate. ATP + alpha-D-Glucose <=> ADP + alpha-D-Glucose 6-phosphate (R01786, EC 2.7.1.2). Catalysed by glucokinase: B7495_07625, B7495_16500.
- alpha-D-Glucose <=> alpha-D-Glucose 6-phosphate. Polyphosphate + alpha-D-Glucose <=> Polyphosphate + alpha-D-Glucose 6-phosphate (R02189, EC 2.7.1.63). Catalysed by polyphosphate glucokinase: B7495_08255.
- N-Acetylornithine <=> N-Acetyl-L-glutamate 5-semialdehyde. N-Acetylornithine + 2-Oxoglutarate <=> N-Acetyl-L-glutamate 5-semialdehyde + L-Glutamate (R02283, EC 2.6.1.11). Catalysed by acetylornithine/N-succinyldiaminopimelate aminotransferase: B7495_05850.
- Prunasin <=> Mandelonitrile. Prunasin + H2O <=> Mandelonitrile + D-Glucose (R02558, EC 3.2.1.21). Catalysed by beta-glucosidase: B7495_15435; beta-glucosidase: B7495_02035, B7495_11685, B7495_12740, B7495_15445, B7495_17515.
- (R,R)-Butane-2,3-diol <=> (R)-Acetoin. (R,R)-Butane-2,3-diol + NAD+ <=> (R)-Acetoin + NADH + H+ (R02946, EC 1.1.1.4). Catalysed by meso-butanediol dehydrogenase / (S,S)-butanediol dehydrogenase / diacetyl reductase: B7495_16940.
- Prunasin <=> Amygdalin. Prunasin + D-Glucose <=> Amygdalin + H2O (R02985, EC 3.2.1.21). Catalysed by beta-glucosidase: B7495_15435; beta-glucosidase: B7495_02035, B7495_11685, B7495_12740, B7495_15445, B7495_17515.
- Links (S)-2-Methylbutanoyl-CoA and CoA. (S)-2-Methylbutanoyl-CoA + Enzyme N6-(dihydrolipoyl)lysine <=> CoA + [Dihydrolipoyllysine-residue (2-methylpropanoyl)transferase] S-(2-methylbutanoyl)dihydrolipoyllysine (R03174, EC 2.3.1.168). Catalysed by 2-oxoisovalerate dehydrogenase E2 component (dihydrolipoyl transacylase): B7495_17640.
- (S,S)-Butane-2,3-diol <=> (S)-Acetoin. (S,S)-Butane-2,3-diol + NAD+ <=> (S)-Acetoin + NADH + H+ (R03707, EC 1.1.1.76). Catalysed by meso-butanediol dehydrogenase / (S,S)-butanediol dehydrogenase / diacetyl reductase: B7495_16940; meso-butanediol dehydrogenase / (S,S)-butanediol dehydrogenase / diacetyl reductase: B7495_07000.
- 5-Phosphoribosylamine <=> 5'-Phosphoribosylglycinamide. ATP + 5-Phosphoribosylamine + Glycine <=> ADP + Orthophosphate + 5'-Phosphoribosylglycinamide (R04144, EC 6.3.4.13). Catalysed by phosphoribosylamine---glycine ligase: B7495_15565.
- 5'-Phosphoribosylglycinamide <=> 5'-Phosphoribosyl-N-formylglycinamide. 10-Formyltetrahydrofolate + 5'-Phosphoribosylglycinamide <=> Tetrahydrofolate + 5'-Phosphoribosyl-N-formylglycinamide (R04325, EC 2.1.2.2). Catalysed by phosphoribosylglycinamide formyltransferase 1: B7495_13935.
- 5'-Phosphoribosyl-N-formylglycinamide <=> 2-(Formamido)-N1-(5'-phosphoribosyl)acetamidine. ATP + 5'-Phosphoribosyl-N-formylglycinamide + L-Glutamine + H2O <=> ADP + Orthophosphate + 2-(Formamido)-N1-(5'-phosphoribosyl)acetamidine + L-Glutamate (R04463, EC 6.3.5.3). Catalysed by phosphoribosylformylglycinamidine synthase subunit PurS: B7495_15585; phosphoribosylformylglycinamidine synthase subunit PurQ / glutaminase: B7495_15590; phosphoribosylformylglycinamidine synthase subunit PurL: B7495_15615.
- 2-(Formamido)-N1-(5'-phosphoribosyl)acetamidine <=> Aminoimidazole ribotide. ATP + 2-(Formamido)-N1-(5'-phosphoribosyl)acetamidine <=> ADP + Orthophosphate + Aminoimidazole ribotide (R04208, EC 6.3.3.1). Catalysed by phosphoribosylformylglycinamidine cyclo-ligase: B7495_15540.
- Aminoimidazole ribotide <=> 5-Carboxyamino-1-(5-phospho-D-ribosyl)imidazole. ATP + Aminoimidazole ribotide + HCO3- <=> ADP + Orthophosphate + 5-Carboxyamino-1-(5-phospho-D-ribosyl)imidazole (R07404, EC 6.3.4.18). Catalysed by 5-(carboxyamino)imidazole ribonucleotide synthase: B7495_02990.
- 5-Carboxyamino-1-(5-phospho-D-ribosyl)imidazole <=> 1-(5-Phospho-D-ribosyl)-5-amino-4-imidazolecarboxylate (R07405, EC 5.4.99.18). Catalysed by 5-(carboxyamino)imidazole ribonucleotide mutase: purE (B7495_02995).
- 1-(5-Phospho-D-ribosyl)-5-amino-4-imidazolecarboxylate <=> 1-(5'-Phosphoribosyl)-5-amino-4-(N-succinocarboxamide)-imidazole. ATP + 1-(5-Phospho-D-ribosyl)-5-amino-4-imidazolecarboxylate + L-Aspartate <=> ADP + Orthophosphate + 1-(5'-Phosphoribosyl)-5-amino-4-(N-succinocarboxamide)-imidazole (R04591, EC 6.3.2.6). Catalysed by phosphoribosylaminoimidazole-succinocarboxamide synthase: B7495_15570.
- 1-(5'-Phosphoribosyl)-5-amino-4-(N-succinocarboxamide)-imidazole <=> 1-(5'-Phosphoribosyl)-5-amino-4-imidazolecarboxamide. 1-(5'-Phosphoribosyl)-5-amino-4-(N-succinocarboxamide)-imidazole <=> Fumarate + 1-(5'-Phosphoribosyl)-5-amino-4-imidazolecarboxamide (R04559, EC 4.3.2.2). Catalysed by adenylosuccinate lyase: B7495_17680.
- 1-(5'-Phosphoribosyl)-5-amino-4-imidazolecarboxamide <=> 1-(5'-Phosphoribosyl)-5-formamido-4-imidazolecarboxamide. 10-Formyltetrahydrofolate + 1-(5'-Phosphoribosyl)-5-amino-4-imidazolecarboxamide <=> Tetrahydrofolate + 1-(5'-Phosphoribosyl)-5-formamido-4-imidazolecarboxamide (R04560, EC 2.1.2.3). Catalysed by phosphoribosylaminoimidazolecarboxamide formyltransferase / IMP cyclohydrolase: B7495_13930.
- 2-Octaprenyl-6-methoxy-1,4-benzoquinone <=> 2-Octaprenyl-3-methyl-6-methoxy-1,4-benzoquinone. 2-Octaprenyl-6-methoxy-1,4-benzoquinone + S-Adenosyl-L-methionine <=> 2-Octaprenyl-3-methyl-6-methoxy-1,4-benzoquinone + S-Adenosyl-L-homocysteine (R04990). Catalysed by demethylmenaquinone methyltransferase / 2-methoxy-6-polyprenyl-1,4-benzoquinol methylase: B7495_01225.
- dTDP-6-deoxy-beta-L-talose <=> dTDP-L-rhamnose (R10279, EC 5.1.3.25). Catalysed by dTDP-L-rhamnose 4-epimerase: B7495_03180.
- meso-2,3-Butanediol <=> (R)-Acetoin. meso-2,3-Butanediol + NAD+ <=> (R)-Acetoin + NADH + H+ (R10505, EC 1.1.1.-). Catalysed by meso-butanediol dehydrogenase / (S,S)-butanediol dehydrogenase / diacetyl reductase: B7495_16940; meso-butanediol dehydrogenase / (S,S)-butanediol dehydrogenase / diacetyl reductase: B7495_07000.
- Very-long-chain acyl-CoA <=> Very-long-chain alpha-carboxyacyl-CoA. ATP + Very-long-chain acyl-CoA + HCO3- <=> ADP + Orthophosphate + Very-long-chain alpha-carboxyacyl-CoA (R13256, EC 6.4.1.-). Catalysed by acetyl-CoA/propionyl-CoA/long-chain acyl-CoA carboxylase, biotin carboxylase, biotin carboxyl carrier protein: B7495_02935; propionyl-CoA/long-chain acyl-CoA carboxylase carboxyl transferase subunit: B7495_02970.
- Links Sinigrin and Sinigrin-6-phosphate. Sinigrin + Protein N(pi)-phospho-L-histidine <=> Sinigrin-6-phosphate + Protein histidine (R13791, EC 2.7.1.-). Catalysed by beta-glucoside PTS system EIICBA component: B7495_00225, B7495_03800.
- UDP-glucose <=> D-Glucose 1-phosphate. UTP + D-Glucose 1-phosphate <=> Diphosphate + UDP-glucose (R00289, EC 2.7.7.9). Catalysed by UTP--glucose-1-phosphate uridylyltransferase: galU (B7495_13290).
- D-Fructose <=> D-Fructose 6-phosphate. ATP + D-Fructose <=> ADP + D-Fructose 6-phosphate (R00760, EC 2.7.1.4). Catalysed by fructokinase: B7495_16725, B7495_17155.
- Sucrose <=> D-Fructose. Sucrose + H2O <=> D-Fructose + D-Glucose (R00801, EC 3.2.1.20, 3.2.1.26). Catalysed by alpha-glucosidase: B7495_01275, B7495_01295; beta-fructofuranosidase: B7495_17150.
- UDP-glucose <=> alpha,alpha'-Trehalose 6-phosphate. UDP-glucose + alpha-D-Glucose 6-phosphate <=> UDP + alpha,alpha'-Trehalose 6-phosphate (R02737, EC 2.4.1.15). Catalysed by trehalose 6-phosphate synthase/phosphatase: B7495_11345.
- alpha,alpha'-Trehalose 6-phosphate <=> alpha,alpha-Trehalose. alpha,alpha'-Trehalose 6-phosphate + H2O <=> alpha,alpha-Trehalose + Orthophosphate (R02778, EC 3.1.3.12). Catalysed by trehalose 6-phosphate synthase/phosphatase: B7495_11345.
- (S)-3-Methyl-2-oxopentanoic acid + Enzyme N6-(lipoyl)lysine <=> [Dihydrolipoyllysine-residue (2-methylpropanoyl)transferase] S-(2-methylbutanoyl)dihydrolipoyllysine + CO2 (R04225, EC 1.2.4.4). Catalysed by 2-oxoisovalerate dehydrogenase E1 component subunit alpha: B7495_17650; 2-oxoisovalerate dehydrogenase E1 component subunit beta: B7495_17645.
- Prephytoene diphosphate <=> all-trans-Phytoene + Diphosphate (R07270, EC 2.5.1.32). Catalysed by 15-cis-phytoene synthase: B7495_07530.
- Enzyme N6-(dihydrolipoyl)lysine + NAD+ <=> Enzyme N6-(lipoyl)lysine + NADH + H+ (R07618, EC 1.8.1.4). Catalysed by dihydrolipoyl dehydrogenase: lpdA.
- Sinigrin-6-phosphate + H2O <=> Allyl isothiocyanate + Sulfate + D-Glucose 6-phosphate (R13792, EC 3.2.1.86). Catalysed by 6-phospho-beta-glucosidase: B7495_00230.

Modules complete in this genome:
- Valine/isoleucine biosynthesis, pyruvate => valine / 2-oxobutanoate => isoleucine (M00019)
- Cysteine biosynthesis, serine => cysteine (M00021)
- Shikimate pathway, phosphoenolpyruvate + erythrose-4P => chorismate (M00022)
- Riboflavin biosynthesis, plants and bacteria, GTP => riboflavin/FMN/FAD (M00125)
- C10-C20 isoprenoid biosynthesis, bacteria (M00364)
- C10-C20 isoprenoid biosynthesis, archaea (M00365)
- Histidine biosynthesis, PRPP => histidine (M00026)
- Glyoxylate cycle (M00012)
- Pantothenate biosynthesis, valine/L-aspartate => pantothenate (M00119)
- Threonine biosynthesis, aspartate => homoserine => threonine (M00018)
- C5 isoprenoid biosynthesis, non-mevalonate pathway (M00096)
- Leucine biosynthesis, 2-oxoisovalerate => 2-oxoisocaproate (M00432)
- dTDP-L-Rha biosynthesis, Glc-1P => dTDP-L-Rha (M00793)
- Ornithine-ammonia cycle (M00978)

Related pathways:
- Glycolysis / Gluconeogenesis; Citrate cycle (TCA cycle); Pentose phosphate pathway; Ascorbate and aldarate metabolism; Ubiquinone and other terpenoid-quinone biosynthesis; Arginine biosynthesis; Purine metabolism; Alanine, aspartate and glutamate metabolism; Glycine, serine and threonine metabolism; Monobactam biosynthesis; Cysteine and methionine metabolism; Valine, leucine and isoleucine degradation; Valine, leucine and isoleucine biosynthesis; Lysine biosynthesis; Penicillin and cephalosporin biosynthesis; Carbapenem biosynthesis; Histidine metabolism; Tryptophan metabolism; Phenylalanine, tyrosine and tryptophan biosynthesis; Novobiocin biosynthesis; Cyanoamino acid metabolism; Starch and sucrose metabolism; Streptomycin biosynthesis; Polyketide sugar unit biosynthesis; Acarbose and validamycin biosynthesis; Glycerophospholipid metabolism; alpha-Linolenic acid metabolism; Glyoxylate and dicarboxylate metabolism; Butanoate metabolism; Riboflavin metabolism; Pantothenate and CoA biosynthesis; Porphyrin metabolism; Terpenoid backbone biosynthesis; Carotenoid biosynthesis; Biosynthesis of various plant secondary metabolites; Biosynthesis of vancomycin group antibiotics; Biosynthesis of enediyne antibiotics
